methylaspartate cycle in an organism or community that the file does not name
Subsystem of miBC2022_Pumilibacter_muris_CLA_AA_M08-draft (thh32/MiMiC2), a genome-scale metabolic model of an organism or community that the file does not name. It holds 17 reactions and 5 genes.

reaction | equation | compartment | EC | gene rule | PMID
L-Glutamate:NAD+ oxidoreductase (deaminating) | H2O + NAD + L-Glutamate <=> H+ + NADH + 2-Oxoglutarate + NH3 | cytosol | 1.4.1.4 | NODE_1_length_542186_cov_348.989008_158300_159664 and NODE_5_length_212698_cov_356.816241_122630_123946 | -
acetyl-CoA:oxaloacetate C-acetyltransferase (thioester-hydrolysing) | H2O + Acetyl-CoA + Oxaloacetate => H+ + CoA + Citrate | cytosol | 2.3.3.16, 2.3.3.1, 4.1.3.7 | NODE_1_length_542186_cov_348.989008_158300_159664 | -
citrate hydroxymutase | Citrate <=> Isocitrate | cytosol | 4.2.1.3, 4.2.1.4 | NODE_3_length_264418_cov_367.729160_202343_204253 | -
Isocitrate:NADP+ oxidoreductase (decarboxylating) | NADP + Isocitrate => CO2 + 2-Oxoglutarate + NADPH | cytosol | 1.1.1.42 | NODE_12_length_27404_cov_357.695649_17973_19115 | -
Isocitrate:NADP+ oxidoreductase (decarboxylating) | NADP + Isocitrate <=> H+ + NADPH + Oxalosuccinate | cytosol | 1.1.1.42 | NODE_12_length_27404_cov_357.695649_17973_19115 | -
oxalosuccinate carboxy-lyase (2-oxoglutarate-forming) | H+ + Oxalosuccinate => CO2 + 2-Oxoglutarate | cytosol | 1.1.1.42 | NODE_12_length_27404_cov_357.695649_17973_19115 | -
Isocitrate:NADP+ oxidoreductase | NADP + D-threo-Isocitric acid <=> H+ + NADPH + Oxalosuccinate | cytosol | 1.1.1.42 | NODE_12_length_27404_cov_357.695649_17973_19115 | -
Isocitrate:NADP+ oxidoreductase | NADP + D-erythro-Isocitric acid <=> H+ + NADPH + Oxalosuccinate | cytosol | 1.1.1.42 | NODE_12_length_27404_cov_357.695649_17973_19115 | -
isocitrate hydro-lyase (cis-aconitate-forming) | Isocitrate <=> H2O + cis-Aconitate | cytosol | 4.2.1.3, 4.2.1.4 | NODE_3_length_264418_cov_367.729160_202343_204253 | -
citrate hydro-lyase (cis-aconitate-forming) | Citrate <=> H2O + cis-Aconitate | cytosol | 4.2.1.3, 4.2.1.4 | NODE_3_length_264418_cov_367.729160_202343_204253 | -
isocitrate hydro-lyase (cis-aconitate-forming) | D-threo-Isocitric acid <=> H2O + cis-Aconitate | cytosol | 4.2.1.3, 4.2.1.4 | NODE_3_length_264418_cov_367.729160_202343_204253 | -
isocitrate hydro-lyase (cis-aconitate-forming) | D-erythro-Isocitric acid <=> H2O + cis-Aconitate | cytosol | 4.2.1.3, 4.2.1.4 | NODE_3_length_264418_cov_367.729160_202343_204253 | -
citrate hydroxymutase | Citrate <=> D-threo-Isocitric acid | cytosol | 4.2.1.3, 4.2.1.4 | NODE_3_length_264418_cov_367.729160_202343_204253 | -
Isocitrate:NADP+ oxidoreductase (decarboxylating) | NADP + D-threo-Isocitric acid => CO2 + 2-Oxoglutarate + NADPH | cytosol | 1.1.1.42 | NODE_12_length_27404_cov_357.695649_17973_19115 | -
citrate hydroxymutase | Citrate <=> D-erythro-Isocitric acid | cytosol | 4.2.1.3, 4.2.1.4 | NODE_3_length_264418_cov_367.729160_202343_204253 | -
Isocitrate:NADP+ oxidoreductase (decarboxylating) | NADP + D-erythro-Isocitric acid => CO2 + 2-Oxoglutarate + NADPH | cytosol | 1.1.1.42 | NODE_12_length_27404_cov_357.695649_17973_19115 | -
(S)-malate hydro-lyase (fumarate-forming) | L-Malate <=> H2O + Fumarate | cytosol | 4.2.1.2 | NODE_2_length_407529_cov_358.911617_52129_53430 | -